# Cardiolipin Biosynthesis CL(a-13:0/i-15:0/18:2(9Z,11Z)/19:0) (SMP0396045, PW406462)

Organism: Homo sapiens
Category: Metabolite Pathway / Metabolic

## Reactions among these elements
1. Dihydroxyacetone phosphate + NADH => Glycerol 3-phosphate + NAD; enzyme: Glycerol-3-phosphate dehydrogenase [NAD(+)], cytoplasmic (GPD1)
2. Anteisotridecanoyl-CoA + Glycerol 3-phosphate => Coenzyme A + LysoPA(a-13:0/0:0); enzyme: Glycerol-3-phosphate acyltransferase (GPAM)
3. LysoPA(a-13:0/0:0) + Isopentadecanoyl-CoA => PA(a-13:0/i-15:0) + Coenzyme A; enzyme: 1-Acyl-sn-glycerol-3-phosphate acyltransferase epsilon (AGPAT5)
4. Cytidine triphosphate + PA(a-13:0/i-15:0) => Pyrophosphate + CDP-DG(a-13:0/i-15:0); enzyme: Phosphatidate cytidylyltransferase 2 (CDS2)
5. CDP-DG(a-13:0/i-15:0) + Glycerol 3-phosphate => PGP(a-13:0/i-15:0) + Cytidine monophosphate; enzyme: CDP-diacylglycerol--glycerol-3-phosphate 3-phosphatidyltransferase, mitochondrial (PGS1)

## Proteins
Glycerol-3-phosphate dehydrogenase [NAD(+)], cytoplasmic (GPD1, P21695); 1-Acyl-sn-glycerol-3-phosphate acyltransferase epsilon (AGPAT5, Q9NUQ2); Phosphatidate cytidylyltransferase 2 (CDS2, O95674); CDP-diacylglycerol--glycerol-3-phosphate 3-phosphatidyltransferase, mitochondrial (PGS1, Q32NB8); Phosphatidylglycerophosphatase and protein-tyrosine phosphatase 1 (PTPMT1, Q8WUK0); Cardiolipin synthase (CRLS1, Q9UJA2); Glycerol-3-phosphate acyltransferase

## Genes in the diagram
GPAM

## Metabolites
Anteisotridecanoyl-CoA; CDP-DG(a-13:0/i-15:0); Coenzyme A; Cytidine monophosphate; Cytidine triphosphate; Dihydroxyacetone phosphate; Glycerol 3-phosphate; Hydrogen Ion; Isopentadecanoyl-CoA; LysoPA(a-13:0/0:0); NAD; NADH; PA(a-13:0/i-15:0); PG(16:0/16:0); PGP(a-13:0/i-15:0); Phosphate; Pyrophosphate; Water

## Description
Cardiolipin (CL) is an important component of the inner mitochondrial membrane where it constitutes about 20% of the total lipid composition. It is essential for the optimal function of numerous enzymes that are involved in mitochondrial energy metabolism (Wikipedia). Cardiolipin biosynthesis occurs mainly in the mitochondria, but there also exists an alternative synthesis route for CDP-diacylglycerol that takes place in the endoplasmic reticulum. This second route may supplement this pathway. All membrane-localized enzymes are coloured dark green in the image. First, dihydroxyacetone phosphate (or glycerone phosphate) from glycolysis is used by the cytosolic enzyme glycerol-3-phosphate dehydrogenase [NAD(+)] to synthesize sn-glycerol 3-phosphate. Second, the mitochondrial outer membrane enzyme glycerol-3-phosphate acyltransferase esterifies an acyl-group to the sn-1 position of sn-glycerol 3-phosphate to form 1-acyl-sn-glycerol 3-phosphate (lysophosphatidic acid or LPA). Third, the enzyme 1-acyl-sn-glycerol-3-phosphate acyltransferase converts LPA into phosphatidic acid (PA or 1,2-diacyl-sn-glycerol 3-phosphate) by esterifying an acyl-group to the sn-2 position of the glycerol backbone. PA is then transferred to the inner mitochondrial membrane to continue cardiolipin synthesis. Fourth, magnesium-dependent phosphatidate cytidylyltransferase catalyzes the conversion of PA into CDP-diacylglycerol. Fifth, CDP-diacylglycerol--glycerol-3-phosphate 3-phosphatidyltransferase synthesizes phosphatidylglycerophosphate (PGP). Sixth, phosphatidylglycerophosphatase and protein-tyrosine phosphatase dephosphorylates PGP to form phosphatidylglycerol (PG). Last, cardiolipin synthase catalyzes the synthesis of cardiolipin by transferring a phosphatidyl group from a second CDP-diacylglycerol to PG. It requires a divalent metal cation cofactor.

## References
PMID 16678169, PMID 21173190, PMID 22409430, PMID 16460752, PMID 24549054, PMID 7772607, PMID 14702039, PMID 17974005